Cardiolipin Biosynthesis CL(8:0/14:0/i-20:0/a-21:0) (SMP0230487)

Organism: Homo sapiens
Category: Metabolite Pathway / Metabolic

Reactions among these elements:
1. Dihydroxyacetone phosphate + NADH => Glycerol 3-phosphate + NAD; enzyme: Glycerol-3-phosphate dehydrogenase [NAD(+)], cytoplasmic (GPD1)
2. Octanoyl-CoA + Glycerol 3-phosphate => Coenzyme A + LysoPA(8:0/0:0); enzyme: Glycerol-3-phosphate acyltransferase (GPAM)
3. LysoPA(8:0/0:0) + Tetradecanoyl-CoA  => Coenzyme A + PA(8:0/14:0); enzyme: 1-Acyl-sn-glycerol-3-phosphate acyltransferase epsilon

Proteins:
Glycerol-3-phosphate dehydrogenase [NAD(+)], cytoplasmic (GPD1, P21695); 1-Acyl-sn-glycerol-3-phosphate acyltransferase epsilon (AGPAT5, Q9NUQ2); Phosphatidate cytidylyltransferase 2 (CDS2, O95674); CDP-diacylglycerol--glycerol-3-phosphate 3-phosphatidyltransferase, mitochondrial (PGS1, Q32NB8); Phosphatidylglycerophosphatase and protein-tyrosine phosphatase 1 (PTPMT1, Q8WUK0); Cardiolipin synthase (CRLS1, Q9UJA2); Glycerol-3-phosphate acyltransferase

Genes in the diagram:
GPAM

Metabolites:
CDP-DG(i-20:0/a-21:0); Coenzyme A; Cytidine monophosphate; Cytidine triphosphate; Dihydroxyacetone phosphate; Glycerol 3-phosphate; Hydrogen Ion; LysoPA(8:0/0:0); NAD; NADH; Octanoyl-CoA; PA(8:0/14:0); PG(16:0/16:0); Phosphate; Pyrophosphate; Tetradecanoyl-CoA ; Water

Summary:
Cardiolipin (CL) is an important component of the inner mitochondrial membrane where it constitutes about 20% of the total lipid composition. It is essential for the optimal function of numerous enzymes that are involved in mitochondrial energy metabolism (Wikipedia). Cardiolipin biosynthesis occurs mainly in the mitochondria, but there also exists an alternative synthesis route for CDP-diacylglycerol that takes place in the endoplasmic reticulum. This second route may supplement this pathway. All membrane-localized enzymes are coloured dark green in the image. First, dihydroxyacetone phosphate (or glycerone phosphate) from glycolysis is used by the cytosolic enzyme glycerol-3-phosphate dehydrogenase [NAD(+)] to synthesize sn-glycerol 3-phosphate. Second, the mitochondrial outer membrane enzyme glycerol-3-phosphate acyltransferase esterifies an acyl-group to the sn-1 position of sn-glycerol 3-phosphate to form 1-acyl-sn-glycerol 3-phosphate (lysophosphatidic acid or LPA). Third, the enzyme 1-acyl-sn-glycerol-3-phosphate acyltransferase converts LPA into phosphatidic acid (PA or 1,2-diacyl-sn-glycerol 3-phosphate) by esterifying an acyl-group to the sn-2 position of the glycerol backbone. PA is then transferred to the inner mitochondrial membrane to continue cardiolipin synthesis. Fourth, magnesium-dependent phosphatidate cytidylyltransferase catalyzes the conversion of PA into CDP-diacylglycerol. Fifth, CDP-diacylglycerol--glycerol-3-phosphate 3-phosphatidyltransferase synthesizes phosphatidylglycerophosphate (PGP). Sixth, phosphatidylglycerophosphatase and protein-tyrosine phosphatase dephosphorylates PGP to form phosphatidylglycerol (PG). Last, cardiolipin synthase catalyzes the synthesis of cardiolipin by transferring a phosphatidyl group from a second CDP-diacylglycerol to PG. It requires a divalent metal cation cofactor.

References:
PMID 16678169, PMID 21173190, PMID 22409430, PMID 18238778, PMID 16460752, PMID 24549054, PMID 7772607, PMID 14702039, PMID 17974005